Lipopolysaccharide biosynthesis in Escherichia coli KTE115
Subsystem of AGORA2 Escherichia coli KTE115, a genome-scale metabolic model of Escherichia coli KTE115, version 2.01. It holds 30 reactions and 32 genes.

reaction | equation | compartment | EC | gene rule | PMID
KDOPSr: 3-deoxy-D-manno-octulosonic-acid 8-phosphate synthease, reversible | D-Arabinose 5-phosphate + Water + Phosphoenolpyruvate <-> 3-Deoxy-D-manno-octulosonate 8-phosphate + hydrogenphosphate | cytosol | 2.5.1.55 | A1Y1_RS17480 | -
KDOPP: 3-deoxy-manno-octulosonate-8-phosphatase | Water + 3-Deoxy-D-manno-octulosonate 8-phosphate -> 3-Deoxy-D-manno-2-octulosonate + hydrogenphosphate | cytosol | 3.1.3.45 | WP_000030006.1 or A1Y1_RS07100 | -
KDOCT2: 3-deoxy-manno-octulosonate cytidylyltransferase | CTP + 3-Deoxy-D-manno-2-octulosonate -> CMP-3-deoxy-D-manno-octulosonate + Diphosphate | cytosol | 2.7.7.38 | (A1Y1_RS08310 or WP_000011612.1 or WP_001596179.1 or A1Y1_RS18830) or (A1Y1_RS00150 or WP_019842250.1) | -
CDOSKT: 3-deoxy-D-manno-octulosonic acid transferase | CMP-3-deoxy-D-manno-octulosonate + KDO-lipid IV(A) <-> CMP + proton + KDO(2)-lipid IV(A) | cytosol | 2.4.99.13 | - | -
EDTXS1: Endotoxin Synthesis (lauroyl transferase) | Dodecanoyl-ACP (n-C12:0ACP) + KDO(2)-lipid IV(A) -> acyl carrier protein + KDO(2)-lipid IV(A) with laurate | cytosol | 2.3.1.- | A1Y1_RS18220 or A1Y1_RS11265 or A1Y1_RS14030 | -
EDTXS2: Endotoxin Synthesis (myristoyl transferase) | KDO(2)-lipid IV(A) with laurate + Myristoyl-ACP (n-C14:0ACP) -> acyl carrier protein + KDO(2)-lipid (A) | cytosol | 2.3.1.- | - | -
HEPT1: heptosyltransferase I (LPS core synthesis) | ADP-L-glycero-D-manno-heptose + KDO(2)-lipid (A) -> ADP + proton + heptosyl-kdo2-lipidA | cytosol | 2.4.1.- | A1Y1_RS05020 | -
HEPT2: heptosyltransferase II (LPS core synthesis) | ADP-L-glycero-D-manno-heptose + heptosyl-kdo2-lipidA -> ADP + proton + heptosyl-heptosyl-kdo2-lipidA | cytosol | 2.4.1.- | A1Y1_RS05025 | -
HEPK1: LPS heptose kinase I (LPS core synthesis) | ATP + heptosyl-heptosyl-kdo2-lipidA -> ADP + proton + phospho-heptosyl-heptosyl-kdo2-lipidA | cytosol | 2.7.1.166 | A1Y1_RS04985 | -
HEPT3: heptosyltransferase III (LPS core synthesis) | ADP-L-glycero-D-manno-heptose + phospho-heptosyl-heptosyl-kdo2-lipidA -> ADP + proton + heptosyl-phospho-heptosyl-heptosyl-kdo2-lipidA | cytosol | 2.4.1.- | A1Y1_RS04975 | -
HEPK2: LPS heptose kinase II (LPS core synthesis) | ATP + heptosyl-phospho-heptosyl-heptosyl-kdo2-lipidA -> ADP + proton + phospho-heptosyl-phospho-heptosyl-heptosyl-kdo2-lipidA | cytosol | 2.7.1.167 | A1Y1_RS05000 | -
MOAT3C: 3-deoxy-D-manno-octulosonic acid transferase III (LPS core biosynthesis) | CMP-3-deoxy-D-manno-octulosonate + phospho-heptosyl-phospho-heptosyl-heptosyl-kdo2-lipidA -> CMP + proton + kdo-phospho-heptosyl-phospho-heptosyl-heptosyl-kdo2-lipidA | cytosol | 2.4.99.12 | - | -
RHAT1: rhamnosyltransferase I (LPS core biosynthesis) | dTDP-L-rhamnose + kdo-phospho-heptosyl-phospho-heptosyl-heptosyl-kdo2-lipidA -> dTDP + proton + inner core oligosaccharide lipid A (E coli) | cytosol | 2.4.1.- | - | -
GLCTR1: glucosyltransferase I (LPS core synthesis) | inner core oligosaccharide lipid A (E coli) + UDPglucose -> glucosyl-inner core oligosaccharide lipid A + proton + UDP | cytosol | 2.4.1.- | A1Y1_RS04980 | -
GALT1: galactosyltransferase I (LPS core synthesis) | glucosyl-inner core oligosaccharide lipid A + UDPglucose -> galactosyl-glucosyl-inner core oligosaccharide lipid A + proton + UDP | cytosol | 2.4.1.- | - | -
GLCTR2: glucosyltransferase II (LPS core synthesis) | galactosyl-glucosyl-inner core oligosaccharide lipid A + UDPglucose -> glucosyl-galactosyl-glucosyl-inner core oligosaccharide lipid A + proton + UDP | cytosol | 2.4.1.- | - | -
GLCTR3: glucosyltransferase III (LPS core synthesis) | glucosyl-galactosyl-glucosyl-inner core oligosaccharide lipid A + UDPglucose -> glucosyl-glucosyl-galactosyl-glucosyl-inner core oligosaccharide lipid A + proton + UDP | cytosol | 2.4.1.- | A1Y1_RS05005 | -
HEPT4: heptosyltransferase IV (LPS core synthesis) | ADP-L-glycero-D-manno-heptose + glucosyl-glucosyl-galactosyl-glucosyl-inner core oligosaccharide lipid A -> ADP + core oligosaccharide lipid A + proton | cytosol | 2.4.1.56 | - | -
MOAT: 3-deoxy-D-manno-octulosonic acid transferase | CMP-3-deoxy-D-manno-octulosonate + 2,3,23-Tetrakis(beta-hydroxymyristoyl)-D-glucosaminyl-1,6-beta-D-glucosamine 1,4-bisphosphate -> CMP + proton + KDO-lipid IV(A) | cytosol | 2.4.99.12 | - | -
S7PIr: sedoheptulose 7-phosphate isomerase (reversible) | Sedoheptulose 7-phosphate <-> D-Glycero-D-manno-heptose 7-phosphate | cytosol | 5.3.1.- | - | -
GMHEPK: D-glycero-D-manno-heptose 7-phosphate kinase | ATP + D-Glycero-D-manno-heptose 7-phosphate -> ADP + D-Glycero-D-manno-heptose 1,7-bisphosphate + proton | cytosol | 2.7.1.167, 2.7.7.70 | - | -
GMHEPPA: D-glycero-D-manno-heptose 1,7-bisphosphate phosphatase | D-Glycero-D-manno-heptose 1,7-bisphosphate + Water -> D-Glycero-D-manno-heptose 1-phosphate + hydrogenphosphate | cytosol | 3.1.3.82, 3.1.3.83 | A1Y1_RS00020 or WP_001309561.1 | -
GMHEPAT: D-glycero-D-manno-hepose 1-phosphate adenyltransferase | ATP + D-Glycero-D-manno-heptose 1-phosphate + proton -> ADP-D-glycero-D-manno-heptose + Diphosphate | cytosol | 2.7.1.167, 2.7.7.70 | - | -
AGMHE: ADP-D-glycero-D-manno-heptose epimerase | ADP-D-glycero-D-manno-heptose -> ADP-L-glycero-D-manno-heptose | cytosol | 5.1.3.20 | A1Y1_RS05030 or WP_001596463.1 | -
TDPDRRr: dTDP-4-dehydrorhamnose reductase, reversible | dTDP-4-dehydro-6-deoxy-L-mannose(2-) + proton + Nicotinamide adenine dinucleotide phosphate - reduced <-> dTDP-L-rhamnose + Nicotinamide adenine dinucleotide phosphate | cytosol | 1.1.1.133 | A1Y1_RS12890 or A1Y1_RS12890 | -
UHGADA: UDP-3-O-acetylglucosamine deacetylase | Water + UDP-3-O-(3-hydroxytetradecanoyl)-N-acetylglucosamine -> Acetate + UDP-3-O-(3-hydroxytetradecanoyl)-D-glucosamine | cytosol | 3.5.1.108 | WP_000595482.1 or A1Y1_RS00520 | -
U23GAAT: UDP-3-O-(3-hydroxymyristoyl)glucosamine acyltransferase | (R)-3-Hydroxytetradecanoyl-[acyl-carrier protein] + UDP-3-O-(3-hydroxytetradecanoyl)-D-glucosamine -> acyl carrier protein + proton + UDP-2,3-bis(3-hydroxytetradecanoyl)glucosamine | cytosol | 2.3.1.191 | A1Y1_RS00130 | -
LPADSS: Lipid A disaccaride synthase | 2,3-Bis(3-hydroxytetradecanoyl)-beta-D-glucosaminyl 1-phosphate + UDP-2,3-bis(3-hydroxytetradecanoyl)glucosamine -> proton + Lipid A Disaccharide + UDP | cytosol | 2.4.1.182 | A1Y1_RS00115 or WP_001550626.1 | -
TDSK: Tetraacyldisaccharide 4kinase | ATP + Lipid A Disaccharide -> ADP + proton + 2,3,23-Tetrakis(beta-hydroxymyristoyl)-D-glucosaminyl-1,6-beta-D-glucosamine 1,4-bisphosphate | cytosol | 2.7.1.130 | A1Y1_RS18845 or WP_001550907.1 | -
USHD: UDP-sugar hydrolase | Water + UDP-2,3-bis(3-hydroxytetradecanoyl)glucosamine -> 2 proton + 2,3-Bis(3-hydroxytetradecanoyl)-beta-D-glucosaminyl 1-phosphate + UMP | cytosol | 3.6.1.45 | A1Y1_RS21445 | -

Genes: A1Y1_RS05030, WP_001596463.1, A1Y1_RS18220, A1Y1_RS11265, A1Y1_RS14030, A1Y1_RS04980, A1Y1_RS05005, A1Y1_RS00020, WP_001309561.1, A1Y1_RS04985, A1Y1_RS05000, A1Y1_RS05020, A1Y1_RS05025, A1Y1_RS04975, A1Y1_RS08310, WP_000011612.1, WP_001596179.1, A1Y1_RS18830, A1Y1_RS00150, WP_019842250.1, WP_000030006.1, A1Y1_RS07100, A1Y1_RS17480, A1Y1_RS00115, WP_001550626.1, A1Y1_RS12890, A1Y1_RS18845, WP_001550907.1, A1Y1_RS00130, WP_000595482.1, A1Y1_RS00520, A1Y1_RS21445